1944646.3 (emmamglass/ProbioticsAndWomensHealth): fatty acid beta-oxidation II (peroxisome)
Organism: Phoenicibacter congonensis
3 reactions and 1 gene.
The model file names no subsystems; reactions are grouped by the subsystem or pathway that their identifiers have in BiGG, VMH, KEGG or MetaCyc, so a group may be only a fragment of its pathway.
Gene identifiers with a prefix, such as dalk:DSCA_58830, appear to be sequence matches in KEGG and can belong to other species.

1. Acyl-Coa Oxidase, EC 1.3.3.6
   O2 + Myristoyl-CoA -> H2O2 + (2E)-Tetradecenoyl-CoA  (cytosol)
   Genes: dalk:DSCA_58830

2. Acyl-Coa Oxidase, EC 1.3.3.6
   Palmitoyl-CoA + O2 -> (2E)-Hexadecenoyl-CoA + H2O2  (cytosol)
   Genes: dalk:DSCA_58830

3. Acyl-Coa Oxidase, EC 1.3.3.6
   Hexanoyl-CoA + O2 -> (2E)-Hexenoyl-CoA + H2O2  (cytosol)
   Genes: dalk:DSCA_58830